UDP-glucose biosynthesis in an organism or community that the file does not name
Subsystem of iSMUL-20150609-smul33 (euba/BacArena), a genome-scale metabolic model of an organism or community that the file does not name. It holds 3 reactions and 2 genes.

reaction | equation | compartment | EC | gene rule | PMID
UTP-glucose-1-phosphate uridylyltransferase EC-2.7.7.9 | H+ + α-D-glucose 1-phosphate + UTP -> diphosphate + UDP-α-D-glucose | cytosol | - | SMUL_0098 | -
phosphomannomutase  phosphoglucomutase [EC-5.4.2.5, EC-5.4.2.2] | α-D-glucose 1-phosphate <-> α-D-glucose 6-phosphate | cytosol | - | SMUL_2488 | -
glucose-6-phosphate 1-epimerase EC-5.1.3.15 | α-D-glucose 6-phosphate <-> &beta-D-glucose 6-phosphate | cytosol | - | - | -